# Inositol phosphate metabolism - Salmonella enterica subsp. enterica serovar Typhimurium LT2
KEGG pathway stm00562
Organism: Salmonella enterica subsp. enterica serovar Typhimurium LT2 (Prokaryotes > Bacteria > Enterobacteria > Salmonella)
Projected from a reference pathway through KEGG orthologs, so not all of it need apply to this organism.
Class: Metabolism > Carbohydrate metabolism

## Reactions
  1D-myo-Inositol 3-phosphate => myo-Inositol. 1D-myo-Inositol 3-phosphate + H2O <=> myo-Inositol + Orthophosphate (R01187, EC 3.1.3.25). Catalysed by myo-inositol-1(or 4)-monophosphatase: suhB (STM2546).
  Inositol 1-phosphate => myo-Inositol. Inositol 1-phosphate + H2O <=> myo-Inositol + Orthophosphate (R01185, EC 3.1.3.25). Catalysed by myo-inositol-1(or 4)-monophosphatase: suhB.
  myo-Inositol <=> 2,4,6/3,5-Pentahydroxycyclohexanone. myo-Inositol + NAD+ <=> 2,4,6/3,5-Pentahydroxycyclohexanone + NADH + H+ (R01183, EC 1.1.1.18). Catalysed by myo-inositol 2-dehydrogenase / D-chiro-inositol 1-dehydrogenase: STM4425, STM4433.
  2,4,6/3,5-Pentahydroxycyclohexanone <=> 3D-3,5/4-Trihydroxycyclohexane-1,2-dione. 2,4,6/3,5-Pentahydroxycyclohexanone <=> 3D-3,5/4-Trihydroxycyclohexane-1,2-dione + H2O (R02782, EC 4.2.1.44). Catalysed by inosose dehydratase: STM4424.
  3D-3,5/4-Trihydroxycyclohexane-1,2-dione => 5-Deoxy-D-glucuronate. 3D-3,5/4-Trihydroxycyclohexane-1,2-dione + H2O <=> 5-Deoxy-D-glucuronate (R08603, EC 3.7.1.22). Catalysed by 3D-(3,5/4)-trihydroxycyclohexane-1,2-dione acylhydrolase (decyclizing): STM4431.
  5-Deoxy-D-glucuronate <=> 2-Deoxy-5-keto-D-gluconic acid (R08503, EC 5.3.1.30). Catalysed by 5-deoxy-glucuronate isomerase: STM4420.
  2-Deoxy-5-keto-D-gluconic acid => 2-Deoxy-5-keto-D-gluconic acid 6-phosphate. 2-Deoxy-5-keto-D-gluconic acid + ATP <=> 2-Deoxy-5-keto-D-gluconic acid 6-phosphate + ADP (R05661, EC 2.7.1.92). Catalysed by 5-dehydro-2-deoxygluconokinase: STM4430.
  3-Oxopropanoate => Acetyl-CoA. 3-Oxopropanoate + CoA + NAD+ <=> Acetyl-CoA + CO2 + NADH + H+ (R00705, EC 1.2.1.18, 1.2.1.27). Catalysed by malonate-semialdehyde dehydrogenase (acetylating) / methylmalonate-semialdehyde dehydrogenase: STM4421.
  3-Oxopropanoate => Acetyl-CoA. 3-Oxopropanoate + CoA + NADP+ <=> Acetyl-CoA + CO2 + NADPH + H+ (R00706, EC 1.2.1.18). Catalysed by malonate-semialdehyde dehydrogenase (acetylating) / methylmalonate-semialdehyde dehydrogenase: STM4421.
  Glycerone phosphate => D-Glyceraldehyde 3-phosphate. D-Glyceraldehyde 3-phosphate <=> Glycerone phosphate (R01015, EC 5.3.1.1). Catalysed by triosephosphate isomerase (TIM): tpiA (STM4081).
  myo-Inositol 4-phosphate => myo-Inositol. myo-Inositol 4-phosphate + H2O <=> myo-Inositol + Orthophosphate (R01186, EC 3.1.3.25). Catalysed by myo-inositol-1(or 4)-monophosphatase: suhB.
  1D-chiro-Inositol <=> 1-Keto-D-chiro-inositol. 1D-chiro-Inositol + NAD+ <=> 1-Keto-D-chiro-inositol + NADH + H+ (R09951, EC 1.1.1.369). Catalysed by myo-inositol 2-dehydrogenase / D-chiro-inositol 1-dehydrogenase: STM4425, STM4433.
  1-Keto-D-chiro-inositol <=> 2,4,6/3,5-Pentahydroxycyclohexanone (R09952, EC 5.3.99.11). Catalysed by 2-keto-myo-inositol isomerase: STM4427, STM4435.

## Compounds on the reference map, across all species
Acetyl-CoA; D-Glucose 6-phosphate; Glycerone phosphate; D-Glyceraldehyde 3-phosphate; myo-Inositol; D-Glucuronate; 3-Oxopropanoate; D-Tagaturonate; 1,2-Diacyl-sn-glycerol; 2,4,6/3,5-Pentahydroxycyclohexanone; Inositol 1-phosphate; 1-Phosphatidyl-D-myo-inositol; Phytic acid; 1D-myo-Inositol 1,4-bisphosphate; 1D-myo-Inositol 1,3,4-trisphosphate; D-myo-Inositol 1,4,5-trisphosphate; 1D-myo-Inositol 1,3,4,5-tetrakisphosphate; 1-Phosphatidyl-1D-myo-inositol 4-phosphate; 1D-myo-Inositol 1,3,4,5,6-pentakisphosphate; myo-Inositol 4-phosphate; D-Bornesitol; L-Bornesitol; 1D-myo-Inositol 3-phosphate; D-myo-Inositol 1,3-bisphosphate; D-myo-Inositol 3,4-bisphosphate; 3D-3,5/4-Trihydroxycyclohexane-1,2-dione; 1D-myo-Inositol 1,3,4,6-tetrakisphosphate; 1D-myo-Inositol 3,4,5,6-tetrakisphosphate; 1-Phosphatidyl-1D-myo-inositol 3-phosphate; D-myo-Inositol 1,2,4,5,6-pentakisphosphate; Inositol 1,2,3,5,6-pentakisphosphate; 1-Phosphatidyl-D-myo-inositol 4,5-bisphosphate; Phosphatidylinositol-3,4,5-trisphosphate; scyllo-Inositol; 2-Deoxy-5-keto-D-gluconic acid; 2-Deoxy-5-keto-D-gluconic acid 6-phosphate; 1-Phosphatidyl-1D-myo-inositol 3,4-bisphosphate; 1D-myo-Inositol 1,4,5,6-tetrakisphosphate; 1-Phosphatidyl-1D-myo-inositol 3,5-bisphosphate; 1-Phosphatidyl-1D-myo-inositol 5-phosphate; 5-Deoxy-D-glucuronate; CDP-1L-myo-inositol; Bis(1L-myo-inositol)-3,1'-phosphate 1-phosphate; 1D-chiro-Inositol; 1-Keto-D-chiro-inositol; 3-Dehydro-scyllo-inosose; 5-Dehydro-L-gluconate

## Related pathways
  Glycolysis / Gluconeogenesis; Citrate cycle (TCA cycle); Pentose and glucuronate interconversions; Glycerophospholipid metabolism
